One subsystem of Lactobacillus namurensis str. Chizuka 01 (Tjmoutinho/Lactobacillus), a genome-scale metabolic model of Levilactobacillus namurensis str. Chizuka 01: 4 reactions and 8 genes.
The model file names no subsystems; reactions are grouped by the subsystem or pathway that their identifiers have in BiGG, VMH, KEGG or MetaCyc, so a group may be only a fragment of its pathway.

reaction | equation | compartment | EC | gene rule | PMID
Palmitoyl-CoA:retinol O-acyltransferase | Palmitoyl-CoA + Retinol <=> CoA + Retinol palmitate | cytosol | 2.3.1.76 | 1302286_._3_._peg_._1767 | -
Acyl-CoA:retinol O-acyltransferase | Retinol + Acyl-CoA <=> CoA + H+ + Retinyl ester | cytosol | 2.3.1.76 | 1302286_._3_._peg_._1767 | -
Retinol:NAD+ oxidoreductase | NAD + Retinol <=> NADH + H+ + Retinal | cytosol | 1.1.1.1, 1.1.1.105 | 1302286_._3_._peg_._1119 or 1302286_._3_._peg_._1433 or 1302286_._3_._peg_._1805 or 1302286_._3_._peg_._2151 or 1302286_._3_._peg_._413 or 1302286_._3_._peg_._430 or 1302286_._3_._peg_._544 | -
Palmitoyl-CoA:retinol O-acyltransferase | Palmitoyl-CoA + 11-cis-Retinol <=> CoA + 11-cis-Retinyl palmitate | cytosol | 2.3.1.76 | 1302286_._3_._peg_._1767 | -

Subsystem: Retinol metabolism